# Steroid biosynthesis - Streptomyces sp. YIM 121038
KEGG pathway styi00100
Organism: Streptomyces sp. YIM 121038 (Prokaryotes > Bacteria > Actinomycetota > Streptomyces)
Genes are placed on KEGG's reference pathway by orthology. The organism may not use every step.
Class: Metabolism > Lipid metabolism

## Reactions
  trans,trans-Farnesyl diphosphate => Presqualene diphosphate. 2 trans,trans-Farnesyl diphosphate <=> Diphosphate + Presqualene diphosphate (R00702, EC 2.5.1.21). Catalysed by farnesyl-diphosphate farnesyltransferase: crtB4 (C9F11_45285).
  Presqualene diphosphate => Squalene. Presqualene diphosphate + NADPH + H+ <=> Diphosphate + Squalene + NADP+ (R02872, EC 2.5.1.21). Catalysed by farnesyl-diphosphate farnesyltransferase: crtB4.
  Squalene => (S)-2,3-Epoxysqualene. Squalene + Oxygen + [Reduced NADPH---hemoprotein reductase] <=> (S)-2,3-Epoxysqualene + [Oxidized NADPH---hemoprotein reductase] + H2O (R02874, EC 1.14.14.17). Catalysed by squalene monooxygenase: C9F11_45290.
